One subsystem of TRUNC_100 (petemeng/metagenomics-best-practices), a genome-scale metabolic model of an organism or community that the file does not name: 5 reactions and 1 gene.

reaction | equation | compartment | EC | gene rule | PMID
N-Carbamoyl-beta-alanine amidohydrolase | 2 H+ + H2O + 3-Ureidopropanoate => CO2 + NH3 + beta-Alanine | cytosol | 3.5.1.6 | TRUNC_100__k141_10972_18 | -
3-Ureidoisobutyrate amidohydrolase | 2 H+ + H2O + 3-Ureidoisobutyrate => CO2 + NH3 + 3-Aminoisobutanoate | cytosol | 3.5.1.6 | TRUNC_100__k141_10972_18 | -
alpha-fluoro-beta-ureidopropionic acid amidohydrolase | 2 H+ + H2O + 2-Fluoro-3-ureidopropionic acid => CO2 + NH3 + alpha-Fluoro-beta-alanine | cytosol | 3.5.1.6 | TRUNC_100__k141_10972_18 | -
3-Ureidoisobutyrate amidohydrolase | 2 H+ + H2O + 3-Ureidoisobutyrate => CO2 + NH3 + D-3-Amino-isobutanoate | cytosol | 3.5.1.6 | TRUNC_100__k141_10972_18 | -
3-Ureidoisobutyrate amidohydrolase | 2 H+ + H2O + 3-Ureidoisobutyrate => CO2 + NH3 + L-3-Amino-isobutyrate | cytosol | 3.5.1.6 | TRUNC_100__k141_10972_18 | -

Subsystem: uracil degradation I (reductive)